Glutamate metabolism in an organism or community that the file does not name
Subsystem of E. coli iJR904 (bioasp/meneco-pp), a genome-scale metabolic model of an organism or community that the file does not name. It holds 5 reactions.
The model file names no subsystems; reactions are grouped by the subsystem or pathway that their identifiers have in BiGG, VMH, KEGG or MetaCyc, so a group may be only a fragment of its pathway.

reaction | equation | compartment | EC | gene rule | PMID
GLUNpp: Glutaminase | gln-L + H2O => Ammonium + glu-L | periplasm | 1.4.1.13, 1.4.7.1, 3.5.1.2 | - | -
GLNS: Glutamine synthetase | ATP C10H12N5O13P3 + glu-L + Ammonium => ADP C10H12N5O10P2 + H+ + Phosphate + gln-L | cytosol | 6.3.1.2 | - | -
GLUSy: Glutamate synthase (NADPH) | 2-Oxoglutarate + gln-L + H+ + NADPH => NADP+ + 2 glu-L | cytosol | 1.4.1.13 | - | -
GLUDC: Glutamate Decarboxylase | glu-L + H+ => CO2 + 4-Aminobutanoate | cytosol | 4.1.1.15 | - | -
GLUDy: Glutamate dehydrogenase (NADP) | glu-L + H2O + NADP+ <=> H+ + 2-Oxoglutarate + NADPH + Ammonium | cytosol | 1.4.1.13, 1.4.1.3, 1.4.1.4 | - | -